# Thiamine metabolism - Bacillus pumilus SH-B9
KEGG pathway bpus00730
Organism: Bacillus pumilus SH-B9 (Prokaryotes > Bacteria > Bacilli > Bacillus)
Genes are placed on KEGG's reference pathway by orthology. The organism may not use every step.
Class: Metabolism > Metabolism of cofactors and vitamins

Thiamine biosynthesis, prokaryotes, AIR (+ DXP/glycine) => TMP/TPP (module M00895, complete in this genome):
1. Sulfur-carrier protein => Adenylyl-[sulfur-carrier protein]. Sulfur-carrier protein + ATP <=> Adenylyl-[sulfur-carrier protein] + Diphosphate (R07459, EC 2.7.7.73). Catalysed by sulfur carrier protein ThiS adenylyltransferase: UP12_05835.
2. Adenylyl-[sulfur-carrier protein] => Thiocarboxy-[sulfur-carrier protein]. [Enzyme]-S-sulfanylcysteine + Adenylyl-[sulfur-carrier protein] + Reduced acceptor <=> AMP + Thiocarboxy-[sulfur-carrier protein] + [Enzyme]-cysteine + Acceptor (R07461, EC 2.8.1.4). Catalysed by tRNA uracil 4-sulfurtransferase: UP12_13320.
3. New starting compound: Glycine => Iminoglycine. Glycine + Oxygen <=> Iminoglycine + Hydrogen peroxide (R07463, EC 1.4.3.19). Catalysed by glycine oxidase: UP12_05820.
4. 1-Deoxy-D-xylulose 5-phosphate + Iminoglycine + Thiocarboxy-[sulfur-carrier protein] => 2-[(2R,5Z)-2-Carboxy-4-methylthiazol-5(2H)-ylidene]ethyl phosphate. 1-Deoxy-D-xylulose 5-phosphate + Iminoglycine + Thiocarboxy-[sulfur-carrier protein] <=> 2-[(2R,5Z)-2-Carboxy-4-methylthiazol-5(2H)-ylidene]ethyl phosphate + Sulfur-carrier protein + 2 H2O (R10247, EC 2.8.1.10). Catalysed by thiazole synthase: UP12_05830.
5. 2-[(2R,5Z)-2-Carboxy-4-methylthiazol-5(2H)-ylidene]ethyl phosphate <=> 2-(2-Carboxy-4-methylthiazol-5-yl)ethyl phosphate (R09977, EC 5.3.99.10). Catalysed by thiazole tautomerase (transcriptional regulator TenI): UP12_05815.
6. New starting compound: Aminoimidazole ribotide => 4-Amino-2-methyl-5-(phosphooxymethyl)pyrimidine. Aminoimidazole ribotide + S-Adenosyl-L-methionine <=> 4-Amino-2-methyl-5-(phosphooxymethyl)pyrimidine + 5'-Deoxyadenosine + L-Methionine + Formate + CO (R03472, EC 4.1.99.17). Catalysed by phosphomethylpyrimidine synthase: UP12_12175.
7. 4-Amino-2-methyl-5-(phosphooxymethyl)pyrimidine => 4-Amino-5-hydroxymethyl-2-methylpyrimidine diphosphate. ATP + 4-Amino-2-methyl-5-(phosphooxymethyl)pyrimidine <=> ADP + 4-Amino-5-hydroxymethyl-2-methylpyrimidine diphosphate (R04509, EC 2.7.4.7). Catalysed by hydroxymethylpyrimidine/phosphomethylpyrimidine kinase: UP12_05840.
8. 4-Amino-5-hydroxymethyl-2-methylpyrimidine diphosphate + 2-(2-Carboxy-4-methylthiazol-5-yl)ethyl phosphate => Thiamin monophosphate. 4-Amino-5-hydroxymethyl-2-methylpyrimidine diphosphate + 2-(2-Carboxy-4-methylthiazol-5-yl)ethyl phosphate <=> Thiamin monophosphate + Diphosphate + CO2 (R10712, EC 2.5.1.3). Catalysed by thiamine-phosphate pyrophosphorylase: thiE (UP12_17890).
9. Thiamin monophosphate => Thiamin diphosphate. ATP + Thiamin monophosphate <=> ADP + Thiamin diphosphate (R00617, EC 2.7.4.16). Catalysed by thiamine-monophosphate kinase: UP12_03120.

Thiamine salvage pathway, HMP/HET => TMP (module M00899, complete in this genome):
1. 5-(2-Hydroxyethyl)-4-methylthiazole => 4-Methyl-5-(2-phosphooxyethyl)thiazole. ATP + 5-(2-Hydroxyethyl)-4-methylthiazole <=> ADP + 4-Methyl-5-(2-phosphooxyethyl)thiazole (R04448, EC 2.7.1.50). Catalysed by hydroxyethylthiazole kinase: UP12_17895.
2. New starting compound: 4-Amino-5-hydroxymethyl-2-methylpyrimidine => 4-Amino-2-methyl-5-(phosphooxymethyl)pyrimidine. ATP + 4-Amino-5-hydroxymethyl-2-methylpyrimidine <=> ADP + 4-Amino-2-methyl-5-(phosphooxymethyl)pyrimidine (R03471, EC 2.7.1.49). Catalysed by hydroxymethylpyrimidine/phosphomethylpyrimidine kinase: UP12_05840.
3. 4-Amino-2-methyl-5-(phosphooxymethyl)pyrimidine => 4-Amino-5-hydroxymethyl-2-methylpyrimidine diphosphate. Reaction R04509 (UP12_05840), as in step 7 of module M00895.
4. 4-Amino-5-hydroxymethyl-2-methylpyrimidine diphosphate + 4-Methyl-5-(2-phosphooxyethyl)thiazole => Thiamin monophosphate. 4-Amino-5-hydroxymethyl-2-methylpyrimidine diphosphate + 4-Methyl-5-(2-phosphooxyethyl)thiazole <=> Diphosphate + Thiamin monophosphate (R03223, EC 2.5.1.3). Catalysed by thiamine-phosphate pyrophosphorylase: thiE.

Further reactions:
- Thiamin monophosphate => Thiamine. Thiamin monophosphate + H2O <=> Thiamine + Orthophosphate (R02135, EC 3.1.3.1, 3.1.3.100). Catalysed by alkaline phosphatase: UP12_04855; ribosome biogenesis GTPase / thiamine phosphate phosphatase: UP12_07685.
- Thiamine => Thiamin diphosphate. ATP + Thiamine <=> AMP + Thiamin diphosphate (R00619, EC 2.7.6.2). Catalysed by thiamine pyrophosphokinase: UP12_07695.
- Thiamin diphosphate => Thiamin monophosphate. Thiamin diphosphate + H2O <=> Thiamin monophosphate + Orthophosphate (R00615, EC 3.6.1.-). Catalysed by ribosome biogenesis GTPase / thiamine phosphate phosphatase: UP12_07685.
- Thiamin diphosphate => Thiamin triphosphate. Thiamin diphosphate + ADP <=> Thiamin triphosphate + AMP (R11319, EC 2.7.4.3). Catalysed by adenylate kinase: UP12_00830.
- Thiamine => 4-Amino-5-hydroxymethyl-2-methylpyrimidine + 5-(2-Hydroxyethyl)-4-methylthiazole. Thiamine + H2O <=> 4-Amino-5-hydroxymethyl-2-methylpyrimidine + 5-(2-Hydroxyethyl)-4-methylthiazole + H+ (R02133, EC 3.5.99.2). Catalysed by thiaminase (transcriptional activator TenA): UP12_05810, UP12_18320.
- 4-Amino-5-aminomethyl-2-methylpyrimidine => 4-Amino-5-hydroxymethyl-2-methylpyrimidine. 4-Amino-5-aminomethyl-2-methylpyrimidine + H2O <=> 4-Amino-5-hydroxymethyl-2-methylpyrimidine + Ammonia (R09993, EC 3.5.99.2). Catalysed by thiaminase (transcriptional activator TenA): UP12_05810, UP12_18320.
- D-Glyceraldehyde 3-phosphate + Pyruvate => 1-Deoxy-D-xylulose 5-phosphate. Pyruvate + D-Glyceraldehyde 3-phosphate <=> 1-Deoxy-D-xylulose 5-phosphate + CO2 (R05636, EC 2.2.1.7). Catalysed by 1-deoxy-D-xylulose-5-phosphate synthase: UP12_10965.
- [Enzyme]-cysteine + L-Cysteine => [Enzyme]-S-sulfanylcysteine. [Enzyme]-cysteine + L-Cysteine <=> [Enzyme]-S-sulfanylcysteine + L-Alanine (R07460, EC 2.8.1.7). Catalysed by cysteine desulfurase: UP12_13325, UP12_12040, UP12_12210.

Modules complete in this genome:
- Thiamine salvage pathway, HMP/HET => TMP (M00899)
- Thiamine biosynthesis, prokaryotes, AIR (+ DXP/glycine) => TMP/TPP (M00895)
